One subsystem of AGORA2 Bacillus cereus biovar anthracis str CI, a genome-scale metabolic model of Bacillus cereus biovar anthracis str CI, version 2.01: 127 reactions and 35 genes.

- 2-methylpropionyl-ACP,isobutyryl-ACP + H+ + Malonyl-[acyl-carrier protein] => 4-methyl-3-oxo-pentanoyl-ACP + acyl carrier protein + CO2 in the cytosol. 2-methylpropionyl-ACPmalonyl-[acyl-carrier-protein] C-acyltransferase (decarboxylating) (EC 2.3.1.41), encoded by BACI_RS06110 and (BACI_RS09095 or BACI_RS06105).
- 4-methyl-3-oxo-pentanoyl-ACP + H+ + NADPH <=> 4-methyl-3-hydroxy-pentanoyl-ACP + NADP+ in the cytosol. 4-methyl-3-oxo-pentanoyl-ACPNADP+ oxidoreductase (EC 1.1.1.100), encoded by BACI_RS18910 or BACI_RS15690 or BACI_RS01110 or BACI_RS19770 or BACI_RS22945 or BACI_RS09665 or BACI_RS11465 or BACI_RS17415.
- 3-methylbutanoyl-ACP,isovaleryl-ACP + H+ + Malonyl-[acyl-carrier protein] => 5-methyl-3-oxo-hexanoyl-ACP + acyl carrier protein + CO2 in the cytosol. 3-methylbutanoyl-ACPmalonyl-[acyl-carrier-protein] C-acyltransferase (decarboxylating) (EC 2.3.1.41), encoded by (BACI_RS06105 or BACI_RS09095) and BACI_RS06110.
- 5-methyl-3-oxo-hexanoyl-ACP + H+ + NADPH <=> 5-methyl-3-hydroxy-hexanoyl-ACP + NADP+ in the cytosol. 5-methyl-3-oxo-hexanoyl-ACPNADP+ oxidoreductase (EC 1.1.1.100), encoded by BACI_RS11465 or BACI_RS17415 or BACI_RS19770 or BACI_RS18910 or BACI_RS01110 or BACI_RS15690 or BACI_RS09665 or BACI_RS22945.
- 5-methyl-3-hydroxy-hexanoyl-ACP => 5-methyl-trans-hex-2-enoyl-ACP + H2O in the cytosol. 5-methyl-3-hydroxy-hexanoyl-ACP hydro-lyase (EC 4.2.1.59), no gene assigned.
- 5-methyl-trans-hex-2-enoyl-ACP + H+ + NADH => 5-methyl-hexanoyl-ACP + NAD+ in the cytosol. 5-methyl-trans-hex-2-enoyl-ACPNAD+ oxidoreductase (A-specific) (EC 1.3.1.9), encoded by BACI_RS06335.
- 5-methyl-hexanoyl-ACP + H+ + Malonyl-[acyl-carrier protein] => 7-methyl-3-oxo-octanoyl-ACP + acyl carrier protein + CO2 in the cytosol. 5-methyl-hexanoyl-ACPmalonyl-[acyl-carrier-protein] C-acyltransferase (decarboxylating) (EC 2.3.1.41), encoded by BACI_RS06110 and (BACI_RS09095 or BACI_RS06105).
- 7-methyl-3-oxo-octanoyl-ACP + H+ + NADPH <=> 7-methyl-3-hydroxy-octanoyl-ACP + NADP+ in the cytosol. 7-methyl-3-oxo-octanoyl-ACPNADP+ oxidoreductase (EC 1.1.1.100), encoded by BACI_RS09665 or BACI_RS22945 or BACI_RS19770 or BACI_RS18910 or BACI_RS01110 or BACI_RS15690 or BACI_RS17415 or BACI_RS11465.
- 7-methyl-3-hydroxy-octanoyl-ACP => 7-methyl-trans-oct-2-enoyl-ACP + H2O in the cytosol. 7-methyl-3-hydroxy-octanoyl-ACP hydro-lyase (EC 4.2.1.59), no gene assigned.
- 7-methyl-trans-oct-2-enoyl-ACP + H+ + NADH => 7-methyl-octanoyl-ACP + NAD+ in the cytosol. 7-methyl-trans-oct-2-enoyl-ACPNAD+ oxidoreductase (A-specific) (EC 1.3.1.9), encoded by BACI_RS06335.
- 7-methyl-octanoyl-ACP + H+ + Malonyl-[acyl-carrier protein] => 9-methyl-3-oxo-decanoyl-ACP + acyl carrier protein + CO2 in the cytosol. 7-methyl-octanoyl-ACPmalonyl-[acyl-carrier-protein] C-acyltransferase (decarboxylating) (EC 2.3.1.41), encoded by BACI_RS06110 and (BACI_RS09095 or BACI_RS06105).
- 9-methyl-3-oxo-decanoyl-ACP + H+ + NADPH <=> 9-methyl-3-hydroxy-decanoyl-ACP + NADP+ in the cytosol. 9-methyl-3-oxo-decanoyl-ACPNADP+ oxidoreductase (EC 1.1.1.100), encoded by BACI_RS17415 or BACI_RS11465 or BACI_RS09665 or BACI_RS22945 or BACI_RS19770 or BACI_RS15690 or BACI_RS18910 or BACI_RS01110.
- 9-methyl-3-hydroxy-decanoyl-ACP => 9-methyl-trans-dec-2-enoyl-ACP + H2O in the cytosol. 9-methyl-3-hydroxy-decanoyl-ACP hydro-lyase (EC 4.2.1.59), no gene assigned.
- 9-methyl-trans-dec-2-enoyl-ACP + H+ + NADH => 9-methyl-decanoyl-ACP + NAD+ in the cytosol. 9-methyl-trans-dec-2-enoyl-ACPNAD+ oxidoreductase (A-specific) (EC 1.3.1.9), encoded by BACI_RS06335.
- 9-methyl-decanoyl-ACP + H+ + Malonyl-[acyl-carrier protein] => 11-methyl-3-oxo-dodecanoyl-ACP + acyl carrier protein + CO2 in the cytosol. 9-methyl-decanoyl-ACPmalonyl-[acyl-carrier-protein] C-acyltransferase (decarboxylating) (EC 2.3.1.41), encoded by BACI_RS06110 and (BACI_RS09095 or BACI_RS06105).
- 11-methyl-3-oxo-dodecanoyl-ACP + H+ + NADPH <=> 11-methyl-3-hydroxy-dodecanoyl-ACP + NADP+ in the cytosol. 11-methyl-3-oxo-dodecanoyl-ACPNADP+ oxidoreductase (EC 1.1.1.100), encoded by BACI_RS19770 or BACI_RS18910 or BACI_RS01110 or BACI_RS15690 or BACI_RS09665 or BACI_RS22945 or BACI_RS11465 or BACI_RS17415.
- 11-methyl-3-hydroxy-dodecanoyl-ACP => 11-methyl-trans-dodec-2-enoyl-ACP + H2O in the cytosol. 11-methyl-3-hydroxy-dodecanoyl-ACP hydro-lyase (EC 4.2.1.59), no gene assigned.
- 11-methyl-trans-dodec-2-enoyl-ACP + H+ + NADH => 11-methyl-dodecanoyl-ACP + NAD+ in the cytosol. 11-methyl-trans-dodec-2-enoyl-ACPNAD+ oxidoreductase (A-specific) (EC 1.3.1.9), encoded by BACI_RS06335.
- 11-methyl-dodecanoyl-ACP + H+ + Malonyl-[acyl-carrier protein] => 13-methyl-3-oxo-tetra-decanoyl-ACP + acyl carrier protein + CO2 in the cytosol. 11-methyl-dodecanoyl-ACPmalonyl-[acyl-carrier-protein] C-acyltransferase (decarboxylating) (EC 2.3.1.41), encoded by BACI_RS06110 and (BACI_RS06105 or BACI_RS09095).
- 13-methyl-3-oxo-tetra-decanoyl-ACP + H+ + NADPH <=> 13-methyl-3-hydroxy-tetra-decanoyl-ACP + NADP+ in the cytosol. 13-methyl-3-oxo-tetra-decanoyl-ACPNADP+ oxidoreductase (EC 1.1.1.100), encoded by BACI_RS17415 or BACI_RS11465 or BACI_RS22945 or BACI_RS09665 or BACI_RS01110 or BACI_RS18910 or BACI_RS15690 or BACI_RS19770.
- 13-methyl-3-hydroxy-tetra-decanoyl-ACP => 13-methyl-trans-tetra-dec-2-enoyl-ACP + H2O in the cytosol. 13-methyl-3-hydroxy-tetra-decanoyl-ACP hydro-lyase (EC 4.2.1.59), no gene assigned.
- 13-methyl-trans-tetra-dec-2-enoyl-ACP + H+ + NADH => 13-methyl-tetra-decanoyl-ACP + NAD+ in the cytosol. 13-methyl-trans-tetra-dec-2-enoyl-ACPNAD+ oxidoreductase (A-specific) (EC 1.3.1.9), encoded by BACI_RS06335.
- 13-methyl-tetra-decanoyl-ACP + H+ + Malonyl-[acyl-carrier protein] => 15-methyl-3-oxo-hexa-decanoyl-ACP + acyl carrier protein + CO2 in the cytosol. 13-methyl-tetra-decanoyl-ACPmalonyl-[acyl-carrier-protein] C-acyltransferase (decarboxylating) (EC 2.3.1.41), encoded by BACI_RS06110 and (BACI_RS06105 or BACI_RS09095).
- 15-methyl-3-oxo-hexa-decanoyl-ACP + H+ + NADPH <=> 15-methyl-3-hydroxy-hexa-decanoyl-ACP + NADP+ in the cytosol. 15-methyl-3-oxo-hexa-decanoyl-ACPNADP+ oxidoreductase (EC 1.1.1.100), encoded by BACI_RS17415 or BACI_RS11465 or BACI_RS22945 or BACI_RS09665 or BACI_RS18910 or BACI_RS01110 or BACI_RS15690 or BACI_RS19770.
- 15-methyl-3-hydroxy-hexa-decanoyl-ACP => 15-methyl-trans-hexa-dec-2-enoyl-ACP + H2O in the cytosol. 15-methyl-3-hydroxy-hexa-decanoyl-ACP hydro-lyase (EC 4.2.1.59), no gene assigned.
- 15-methyl-trans-hexa-dec-2-enoyl-ACP + H+ + NADH => 15-methyl-hexa-decanoyl-ACP + NAD+ in the cytosol. 15-methyl-trans-hexa-dec-2-enoyl-ACPNAD+ oxidoreductase (A-specific) (EC 1.3.1.9), encoded by BACI_RS06335.
- 2-methylbutanoyl-ACP,2-methylbutyryl-ACP + H+ + Malonyl-[acyl-carrier protein] => 4-methyl-3-oxo-hexanoyl-ACP + acyl carrier protein + CO2 in the cytosol. 4-methyl-3-oxo-hexanoyl-ACPmalonyl-[acyl-carrier-protein] C-acyltransferase (decarboxylating) (EC 2.3.1.41), encoded by BACI_RS06110 and (BACI_RS06105 or BACI_RS09095).
- 4-methyl-3-oxo-hexanoyl-ACP + H+ + NADPH <=> 4-methyl-3-hydroxy-hexanoyl-ACP + NADP+ in the cytosol. 4-methyl-3-oxo-hexanoyl-ACPNADP+ oxidoreductase (EC 1.1.1.100), encoded by BACI_RS19770 or BACI_RS01110 or BACI_RS18910 or BACI_RS15690 or BACI_RS09665 or BACI_RS22945 or BACI_RS11465 or BACI_RS17415.
- 4-methyl-3-hydroxy-hexanoyl-ACP => 4-methyl-trans-hex-2-enoyl-ACP + H2O in the cytosol. 4-methyl-3-hydroxy-hexanoyl-ACP hydro-lyase (EC 4.2.1.59), no gene assigned.
- 4-methyl-trans-hex-2-enoyl-ACP + H+ + NADH => 4-methyl-hexanoyl-ACP + NAD+ in the cytosol. 4-methyl-trans-hex-2-enoyl-ACPNAD+ oxidoreductase (A-specific) (EC 1.3.1.9), encoded by BACI_RS06335.
- 4-methyl-hexanoyl-ACP + H+ + Malonyl-[acyl-carrier protein] => 6-methyl-3-oxo-octanoyl-ACP + acyl carrier protein + CO2 in the cytosol. 4-methyl-hexanoyl-ACPmalonyl-[acyl-carrier-protein] C-acyltransferase (decarboxylating) (EC 2.3.1.41), encoded by (BACI_RS06105 or BACI_RS09095) and BACI_RS06110.
- 6-methyl-3-oxo-octanoyl-ACP + H+ + NADPH <=> 6-methyl-3-hydroxy-octanoyl-ACP + NADP+ in the cytosol. 6-methyl-3-oxo-octanoyl-ACPNADP+ oxidoreductase (EC 1.1.1.100), encoded by BACI_RS09665 or BACI_RS22945 or BACI_RS19770 or BACI_RS15690 or BACI_RS18910 or BACI_RS01110 or BACI_RS17415 or BACI_RS11465.
- 6-methyl-3-hydroxy-octanoyl-ACP => 6-methyl-trans-oct-2-enoyl-ACP + H2O in the cytosol. 6-methyl-3-hydroxy-octanoyl-ACP hydro-lyase (EC 4.2.1.59), no gene assigned.
- 6-methyl-trans-oct-2-enoyl-ACP + H+ + NADH => 6-methyl-octanoyl-ACP + NAD+ in the cytosol. 6-methyl-trans-oct-2-enoyl-ACPNAD+ oxidoreductase (A-specific) (EC 1.3.1.9), encoded by BACI_RS06335.
- 6-methyl-octanoyl-ACP + H+ + Malonyl-[acyl-carrier protein] => 8-methyl-3-oxo-decanoyl-ACP + acyl carrier protein + CO2 in the cytosol. 6-methyl-octanoyl-ACPmalonyl-[acyl-carrier-protein] C-acyltransferase (decarboxylating) (EC 2.3.1.41), encoded by (BACI_RS09095 or BACI_RS06105) and BACI_RS06110.
- 8-methyl-3-oxo-decanoyl-ACP + H+ + NADPH <=> 8-methyl-3-hydroxy-decanoyl-ACP + NADP+ in the cytosol. 8-methyl-3-oxo-decanoyl-ACPNADP+ oxidoreductase (EC 1.1.1.100), encoded by BACI_RS11465 or BACI_RS17415 or BACI_RS19770 or BACI_RS18910 or BACI_RS01110 or BACI_RS15690 or BACI_RS09665 or BACI_RS22945.
- 8-methyl-3-hydroxy-decanoyl-ACP => 8-methyl-trans-dec-2-enoyl-ACP + H2O in the cytosol. 8-methyl-3-hydroxy-decanoyl-ACP hydro-lyase (EC 4.2.1.59), no gene assigned.
- 8-methyl-trans-dec-2-enoyl-ACP + H+ + NADH => 8-methyl-decanoyl-ACP + NAD+ in the cytosol. 8-methyl-trans-dec-2-enoyl-ACPNAD+ oxidoreductase (A-specific) (EC 1.3.1.9), encoded by BACI_RS06335.
- 8-methyl-decanoyl-ACP + H+ + Malonyl-[acyl-carrier protein] => 10-methyl-3-oxo-dodecanoyl-ACP + acyl carrier protein + CO2 in the cytosol. 8-methyl-decanoyl-ACPmalonyl-[acyl-carrier-protein] C-acyltransferase (decarboxylating) (EC 2.3.1.41), encoded by BACI_RS06110 and (BACI_RS09095 or BACI_RS06105).
- 10-methyl-3-oxo-dodecanoyl-ACP + H+ + NADPH <=> 10-methyl-3-hydroxy-dodecanoyl-ACP + NADP+ in the cytosol. 10-methyl-3-oxo-dodecanoyl-ACPNADP+ oxidoreductase (EC 1.1.1.100), encoded by BACI_RS11465 or BACI_RS17415 or BACI_RS18910 or BACI_RS01110 or BACI_RS15690 or BACI_RS19770 or BACI_RS22945 or BACI_RS09665.
- 10-methyl-3-hydroxy-dodecanoyl-ACP => 10-methyl-trans-dodec-2-enoyl-ACP + H2O in the cytosol. 10-methyl-3-hydroxy-dodecanoyl-ACP hydro-lyase (EC 4.2.1.59), no gene assigned.
- 10-methyl-trans-dodec-2-enoyl-ACP + H+ + NADH => 10-methyl-dodecanoyl-ACP + NAD+ in the cytosol. 10-methyl-trans-dodec-2-enoyl-ACPNAD+ oxidoreductase (A-specific) (EC 1.3.1.9), encoded by BACI_RS06335.
- 10-methyl-dodecanoyl-ACP + H+ + Malonyl-[acyl-carrier protein] => 12-methyl-3-oxo-tetra-decanoyl-ACP + acyl carrier protein + CO2 in the cytosol. 10-methyl-dodecanoyl-ACPmalonyl-[acyl-carrier-protein] C-acyltransferase (decarboxylating) (EC 2.3.1.41), encoded by BACI_RS06110 and (BACI_RS09095 or BACI_RS06105).
- 12-methyl-3-oxo-tetra-decanoyl-ACP + H+ + NADPH <=> 12-methyl-3-hydroxy-tetra-decanoyl-ACP + NADP+ in the cytosol. 12-methyl-3-oxo-tetra-decanoyl-ACPNADP+ oxidoreductase (EC 1.1.1.100), encoded by BACI_RS18910 or BACI_RS01110 or BACI_RS15690 or BACI_RS19770 or BACI_RS22945 or BACI_RS09665 or BACI_RS11465 or BACI_RS17415.
- 12-methyl-3-hydroxy-tetra-decanoyl-ACP => 12-methyl-trans-tetra-dec-2-enoyl-ACP + H2O in the cytosol. 12-methyl-3-hydroxy-tetra-decanoyl-ACP hydro-lyase (EC 4.2.1.59), no gene assigned.
- 12-methyl-trans-tetra-dec-2-enoyl-ACP + H+ + NADH => 12-methyl-tetra-decanoyl-ACP + NAD+ in the cytosol. 12-methyl-trans-tetra-dec-2-enoyl-ACPNAD+ oxidoreductase (A-specific) (EC 1.3.1.9), encoded by BACI_RS06335.
- 12-methyl-tetra-decanoyl-ACP + H+ + Malonyl-[acyl-carrier protein] => 14-methyl-3-oxo-hexa-decanoyl-ACP + acyl carrier protein + CO2 in the cytosol. 12-methyl-tetra-decanoyl-ACPmalonyl-[acyl-carrier-protein] C-acyltransferase (decarboxylating) (EC 2.3.1.41), encoded by BACI_RS06110 and (BACI_RS06105 or BACI_RS09095).
- 14-methyl-3-oxo-hexa-decanoyl-ACP + H+ + NADPH <=> 14-methyl-3-hydroxy-hexa-decanoyl-ACP + NADP+ in the cytosol. 14-methyl-3-oxo-hexa-decanoyl-ACPNADP+ oxidoreductase (EC 1.1.1.100), encoded by BACI_RS17415 or BACI_RS11465 or BACI_RS09665 or BACI_RS22945 or BACI_RS19770 or BACI_RS18910 or BACI_RS01110 or BACI_RS15690.
- 14-methyl-3-hydroxy-hexa-decanoyl-ACP => 14-methyl-trans-hexa-dec-2-enoyl-ACP + H2O in the cytosol. 14-methyl-3-hydroxy-hexa-decanoyl-ACP hydro-lyase (EC 4.2.1.59), no gene assigned.
- 14-methyl-trans-hexa-dec-2-enoyl-ACP + H+ + NADH => 14-methyl-hexa-decanoyl-ACP + NAD+ in the cytosol. 14-methyl-trans-hexa-dec-2-enoyl-ACPNAD+ oxidoreductase (A-specific) (EC 1.3.1.9), encoded by BACI_RS06335.
- 10-methyl-trans-undec-2-enoyl-ACP + H+ + NADH => 10-methyl-undecanoyl-ACP + NAD+ in the cytosol. 10-methyl-trans-undec-2-enoyl-ACPNAD+ oxidoreductase (A-specific) (EC 1.3.1.9), encoded by BACI_RS06335.
- 10-methyl-undecanoyl-ACP + H+ + Malonyl-[acyl-carrier protein] => 12-methyl-3-oxo-tridecanoyl-ACP + acyl carrier protein + CO2 in the cytosol. 10-methyl-undecanoyl-ACPmalonyl-[acyl-carrier-protein] C-acyltransferase (decarboxylating) (EC 2.3.1.41), encoded by BACI_RS06110 and (BACI_RS06105 or BACI_RS09095).
- 12-methyl-3-oxo-tridecanoyl-ACP + H+ + NADPH <=> 12-methyl-3-hydroxy-tridecanoyl-ACP + NADP+ in the cytosol. 12-methyl-3-oxo-tridecanoyl-ACPNADP+ oxidoreductase (EC 1.1.1.100), encoded by BACI_RS11465 or BACI_RS17415 or BACI_RS18910 or BACI_RS01110 or BACI_RS15690 or BACI_RS19770 or BACI_RS22945 or BACI_RS09665.
- 12-methyl-trans-tridec-2-enoyl-ACP + H+ + NADH => 12-methyl-tridecanoyl-ACP + NAD+ in the cytosol. 12-methyl-trans-tridec-2-enoyl-ACPNAD+ oxidoreductase (A-specific) (EC 1.3.1.9), encoded by BACI_RS06335.
- 12-methyl-tridecanoyl-ACP + H+ + Malonyl-[acyl-carrier protein] => 14-methyl-3-oxo-pentadecanoyl-ACP + acyl carrier protein + CO2 in the cytosol. 12-methyl-tridecanoyl-ACPmalonyl-[acyl-carrier-protein] C-acyltransferase (decarboxylating) (EC 2.3.1.41), encoded by (BACI_RS06105 or BACI_RS09095) and BACI_RS06110.
- 14-methyl-3-oxo-pentadecanoyl-ACP + H+ + NADPH <=> 14-methyl-3-hydroxy-pentadecanoyl-ACP + NADP+ in the cytosol. 14-methyl-3-oxo-pentadecanoyl-ACPNADP+ oxidoreductase (EC 1.1.1.100), encoded by BACI_RS11465 or BACI_RS17415 or BACI_RS15690 or BACI_RS18910 or BACI_RS01110 or BACI_RS19770 or BACI_RS22945 or BACI_RS09665.
- 14-methyl-trans-pentadec-2-enoyl-ACP + H+ + NADH => 14-methyl-pentadecanoyl-ACP + NAD+ in the cytosol. 14-methyl-trans-pentadec-2-enoyl-ACPNAD+ oxidoreductase (A-specific) (EC 1.3.1.9), encoded by BACI_RS06335.
- 4-methyl-trans-pent-2-enoyl-ACP + H+ + NADH => 4-methyl-pentanoyl-ACP + NAD+ in the cytosol. 4-methyl-trans-pent-2-enoyl-ACPNAD+ oxidoreductase (A-specific) (EC 1.3.1.9), encoded by BACI_RS06335.
- 4-methyl-pentanoyl-ACP + H+ + Malonyl-[acyl-carrier protein] => 6-methyl-3-oxo-heptanoyl-ACP + acyl carrier protein + CO2 in the cytosol. 4-methyl-pentanoyl-ACPmalonyl-[acyl-carrier-protein] C-acyltransferase (decarboxylating) (EC 2.3.1.41), encoded by (BACI_RS06105 or BACI_RS09095) and BACI_RS06110.
- 6-methyl-3-oxo-heptanoyl-ACP + H+ + NADPH <=> 6-methyl-3-hydroxy-heptanoyl-ACP + NADP+ in the cytosol. 6-methyl-3-oxo-heptanoyl-ACPNADP+ oxidoreductase (EC 1.1.1.100), encoded by BACI_RS22945 or BACI_RS09665 or BACI_RS18910 or BACI_RS01110 or BACI_RS15690 or BACI_RS19770 or BACI_RS17415 or BACI_RS11465.
- 6-methyl-trans-hept-2-enoyl-ACP + H+ + NADH => 6-methyl-heptanoyl-ACP + NAD+ in the cytosol. 6-methyl-trans-hept-2-enoyl-ACPNAD+ oxidoreductase (A-specific) (EC 1.3.1.9), encoded by BACI_RS06335.
- 6-methyl-heptanoyl-ACP + H+ + Malonyl-[acyl-carrier protein] => 8-methyl-3-oxo-nonanoyl-ACP + acyl carrier protein + CO2 in the cytosol. 6-methyl-heptanoyl-ACPmalonyl-[acyl-carrier-protein] C-acyltransferase (decarboxylating) (EC 2.3.1.41), encoded by (BACI_RS09095 or BACI_RS06105) and BACI_RS06110.
- 8-methyl-3-oxo-nonanoyl-ACP + H+ + NADPH <=> 8-methyl-3-hydroxy-nonanoyl-ACP + NADP+ in the cytosol. 8-methyl-3-oxo-nonanoyl-ACPNADP+ oxidoreductase (EC 1.1.1.100), encoded by BACI_RS11465 or BACI_RS17415 or BACI_RS19770 or BACI_RS01110 or BACI_RS18910 or BACI_RS15690 or BACI_RS09665 or BACI_RS22945.
- 8-methyl-trans-non-2-enoyl-ACP + H+ + NADH => 8-methyl-nonanoyl-ACP + NAD+ in the cytosol. 8-methyl-trans-non-2-enoyl-ACPNAD+ oxidoreductase (A-specific) (EC 1.3.1.9), encoded by BACI_RS06335.
- 8-methyl-nonanoyl-ACP + H+ + Malonyl-[acyl-carrier protein] => 10-methyl-3-oxo-undecanoyl-ACP + acyl carrier protein + CO2 in the cytosol. 8-methyl-nonanoyl-ACPmalonyl-[acyl-carrier-protein] C-acyltransferase (decarboxylating) (EC 2.3.1.41), encoded by (BACI_RS06105 or BACI_RS09095) and BACI_RS06110.
- 10-methyl-3-oxo-undecanoyl-ACP + H+ + NADPH <=> 10-methyl-3-hydroxy-undecanoyl-ACP + NADP+ in the cytosol. 10-methyl-3-oxo-undecanoyl-ACPNADP+ oxidoreductase (EC 1.1.1.100), encoded by BACI_RS17415 or BACI_RS11465 or BACI_RS22945 or BACI_RS09665 or BACI_RS01110 or BACI_RS18910 or BACI_RS15690 or BACI_RS19770.
- 2-Methylprop-2-enoyl-CoA + H2O => (S)-3-Hydroxyisobutyryl-CoA in the cytosol. 3-hydroxyacyl-CoA dehydratase (3-hydroxyisobutyryl-CoA) (EC 4.2.1.17), encoded by WP_000911293.1 or WP_000445569.1 or WP_000454174.1 or WP_000025004.1 or WP_000787369.1 or WP_000914178.1 or BACI_RS22430 or WP_000939802.1.
- (R)-3-hydroxybutanoyl-CoA(4-) <=> crotonoyl-CoA(4-) + H2O in the cytosol. 3-hydroxyacyl-CoA ((R)-3-hydroxybutanoyl-CoA) (EC 4.2.1.55), encoded by BACI_RS06775 or BACI_RS04685 or WP_001067916.1.
- (S)-3-hydroxybutanoyl-CoA(4-) <=> crotonoyl-CoA(4-) + H2O in the cytosol. 3-hydroxyacyl-CoA dehydratase (3-hydroxybutanoyl-CoA) (EC 4.2.1.17), encoded by BACI_RS22430 or WP_000939802.1 or WP_000914178.1 or WP_000025004.1 or WP_000787369.1 or WP_000911293.1 or WP_000454174.1 or WP_000445569.1.
- 2-methylcrotonoyl-CoA(4-) + H2O <=> (2S,3S)-3-hydroxy-2-methylbutanoyl-CoA(4-) in the cytosol. 2-Methylprop-2-enoyl-CoA (2-Methylbut-2-enoyl-CoA) (EC 4.2.1.17), encoded by (BACI_RS22430 or WP_000939802.1 or WP_000914178.1 or WP_000787369.1 or WP_000025004.1 or WP_000911293.1 or WP_000445569.1 or WP_000454174.1) or BACI_RS24950.
- (2S,3S)-3-hydroxy-2-methylbutanoyl-CoA(4-) + NAD+ <=> 2-methylacetoacetyl-CoA(4-) + H+ + NADH in the cytosol. 3-hydroxyacyl-CoA dehydrogenase (2-Methylacetoacetyl-CoA) (EC 1.1.1.35), encoded by ((WP_000486382.1 or BACI_RS24950) and BACI_RS24950) or (BACI_RS24950 or WP_000486382.1).
- ATP + CoA + tetradecanoate (n-C14:0) => AMP + Diphosphate + Tetradecanoyl-CoA (n-C14:0CoA) in the cytosol. Fatty-Acid- Coenzyme A Ligase (Tetradecanoate) (EC 6.2.1.3), encoded by BACI_RS16805 or WP_000282025.1 or BACI_RS04610 or BACI_RS05690 or BACI_RS22440 or BACI_RS14580 or WP_000980182.1 or WP_041183944.1 or WP_001055181.1.
- ATP + CoA + Hexadecanoate (n-C16:0) => AMP + Palmitoyl-CoA (n-C16:0CoA) + Diphosphate in the cytosol. C160 Fatty Acid Activation (EC 6.2.1.3), encoded by (BACI_RS04610 or WP_000282025.1 or BACI_RS16805 or WP_000980182.1 or WP_041183944.1 or WP_001055181.1 or BACI_RS14580 or BACI_RS05690 or BACI_RS22440) or BACI_RS12625.
- ATP + CoA + Hexadecenoate (n-C16:1) <=> AMP + Hexadecenoyl-CoA (n-C16:1CoA) + Diphosphate in the cytosol. Fatty-Acid- Coenzyme A Ligase (Hexadecenoate), encoded by WP_000282025.1 or BACI_RS04610 or BACI_RS16805 or BACI_RS14580 or WP_001055181.1 or WP_041183944.1 or WP_000980182.1 or BACI_RS22440 or BACI_RS05690.
- ATP + CoA + octadecanoate (n-C18:0) => AMP + Diphosphate + Stearoyl-CoA (n-C18:0CoA) in the cytosol. C180 Fatty Acid Activation (EC 6.2.1.3), encoded by BACI_RS16805 or BACI_RS04610 or WP_000282025.1 or BACI_RS05690 or BACI_RS22440 or WP_000980182.1 or WP_001055181.1 or WP_041183944.1 or BACI_RS14580.
- ATP + CoA + octadecenoate (n-C18:1) => AMP + Octadecenoyl-CoA (n-C18:1CoA) + Diphosphate in the cytosol. C181 Fatty Acid Activation (EC 6.2.1.3), encoded by WP_000980182.1 or WP_041183944.1 or WP_001055181.1 or BACI_RS14580 or BACI_RS05690 or BACI_RS22440 or BACI_RS04610 or WP_000282025.1 or BACI_RS16805.
- ATP + CoA + Fatty acid (Anteiso-C15:0) <=> fa4coa,Anteiso-C15:0 CoA Anteisopentadecanoyl-CoA + AMP + Diphosphate in the cytosol. fatty-acid--CoA ligase (ANTEISO15) (EC 6.2.1.3), encoded by WP_000282025.1 or BACI_RS04610 or BACI_RS16805 or BACI_RS14580 or WP_000980182.1 or WP_041183944.1 or WP_001055181.1 or BACI_RS05690 or BACI_RS22440.
- ATP + CoA + Fatty acid (Anteiso-C17:0) <=> fa12coa,Anteiso-C17:0 CoA Anteisoheptadecanoyl-CoA + AMP + Diphosphate in the cytosol. fatty-acid--CoA ligase (ANTEISO17) (EC 6.2.1.3), encoded by WP_000980182.1 or WP_041183944.1 or WP_001055181.1 or BACI_RS14580 or BACI_RS05690 or BACI_RS22440 or BACI_RS04610 or WP_000282025.1 or BACI_RS16805.
- ATP + CoA + Fatty acid (Iso-C14:0) <=> AMP + fa1coa,Iso-C14:0 CoA Isotetradecanoyl-CoA + Diphosphate in the cytosol. fatty-acid--CoA ligase (ISO14) (EC 6.2.1.3), encoded by BACI_RS14580 or WP_041183944.1 or WP_001055181.1 or WP_000980182.1 or BACI_RS22440 or BACI_RS05690 or WP_000282025.1 or BACI_RS04610 or BACI_RS16805.
- ATP + CoA + Fatty acid (Iso-C15:0) <=> AMP + fa3coa,Iso-C15:0 CoA Isopentadecanoyl-CoA + Diphosphate in the cytosol. fatty-acid--CoA ligase (ISO15) (EC 6.2.1.3), encoded by BACI_RS14580 or WP_000980182.1 or WP_041183944.1 or WP_001055181.1 or BACI_RS05690 or BACI_RS22440 or WP_000282025.1 or BACI_RS04610 or BACI_RS16805.
- ATP + CoA + Fatty acid (iso-C16:0) <=> AMP + fa6coa,Iso-C16:0 CoA Isohexadecanoyl-CoA + Diphosphate in the cytosol. fatty-acid--CoA ligase (ISO16) (EC 6.2.1.3), encoded by BACI_RS04610 or WP_000282025.1 or BACI_RS16805 or WP_001055181.1 or WP_041183944.1 or WP_000980182.1 or BACI_RS14580 or BACI_RS22440 or BACI_RS05690.
- ATP + CoA + Fatty acid (Iso-C17:0) <=> AMP + fa11coa, Iso-C17:0 CoA Isoheptadecanoyl-CoA + Diphosphate in the cytosol. fatty-acid--CoA ligase (ISO17) (EC 6.2.1.3), encoded by WP_000980182.1 or WP_001055181.1 or WP_041183944.1 or BACI_RS14580 or BACI_RS05690 or BACI_RS22440 or BACI_RS04610 or WP_000282025.1 or BACI_RS16805.
- Acetoacetyl-CoA + H+ + NADH <=> (S)-3-hydroxybutanoyl-CoA(4-) + NAD+ in the cytosol. 3-hydroxyacyl-CoA dehydrogenase (acetoacetyl-CoA) (EC 1.1.1.35), encoded by (BACI_RS24950 and (BACI_RS24950 or WP_000486382.1)) or (WP_000486382.1 or BACI_RS24950).
- 3-Oxohexanoyl-CoA + H+ + NADH <=> (S)-3-Hydroxyhexanoyl-CoA + NAD+ in the cytosol. 3-hydroxyacyl-CoA dehydrogenase (3-oxohexanoyl-CoA) (EC 1.1.1.35), encoded by ((BACI_RS24950 or WP_000486382.1) and BACI_RS24950) or (WP_000486382.1 or BACI_RS24950).
- 3-Oxooctanoyl-CoA + H+ + NADH <=> (S)-3-Hydroxyoctanoyl-CoA + NAD+ in the cytosol. 3-hydroxyacyl-CoA dehydrogenase (3-oxooctanoyl-CoA) (EC 1.1.1.35), encoded by ((WP_000486382.1 or BACI_RS24950) and BACI_RS24950) or (BACI_RS24950 or WP_000486382.1).
- (S)-3-Hydroxyoctanoyl-CoA <=> H2O + trans-Oct-2-enoyl-CoA in the cytosol. 3-hydroxyacyl-CoA dehydratase (3-hydroxyoctanoyl-CoA) (EC 4.2.1.17), encoded by WP_000911293.1 or WP_000454174.1 or WP_000445569.1 or WP_000025004.1 or WP_000914178.1 or WP_000787369.1 or BACI_RS22430 or WP_000939802.1.
- 3-Oxodecanoyl-CoA + H+ + NADH <=> (S)-3-Hydroxydecanoyl-CoA + NAD+ in the cytosol. 3-hydroxyacyl-CoA dehydrogenase (3-oxodecanoyl-CoA) (EC 1.1.1.35), encoded by ((WP_000486382.1 or BACI_RS24950) and BACI_RS24950) or (BACI_RS24950 or WP_000486382.1).
- (S)-3-Hydroxydecanoyl-CoA <=> trans-Dec-2-enoyl-CoA + H2O in the cytosol. 3-hydroxyacyl-CoA dehydratase (3-hydroxydecanoyl-CoA) (EC 4.2.1.17), encoded by BACI_RS22430 or WP_000939802.1 or WP_000025004.1 or WP_000787369.1 or WP_000914178.1 or WP_000911293.1 or WP_000454174.1 or WP_000445569.1.
- 3-Oxododecanoyl-CoA + H+ + NADH <=> (S)-3-Hydroxydodecanoyl-CoA + NAD+ in the cytosol. 3-hydroxyacyl-CoA dehydrogenase (3-oxododecanoyl-CoA) (EC 1.1.1.35), encoded by (BACI_RS24950 and (BACI_RS24950 or WP_000486382.1)) or (BACI_RS24950 or WP_000486382.1).
- (S)-3-Hydroxydodecanoyl-CoA <=> trans-Dodec-2-enoyl-CoA + H2O in the cytosol. 3-hydroxyacyl-CoA dehydratase (3-hydroxydodecanoyl-CoA) (EC 4.2.1.17), encoded by WP_000939802.1 or BACI_RS22430 or WP_000025004.1 or WP_000787369.1 or WP_000914178.1 or WP_000454174.1 or WP_000445569.1 or WP_000911293.1.
- 3-Oxotetradecanoyl-CoA + H+ + NADH <=> (S)-3-Hydroxytetradecanoyl-CoA + NAD+ in the cytosol. 3-hydroxyacyl-CoA dehydrogenase (3-oxotetradecanoyl-CoA) (EC 1.1.1.35), encoded by ((BACI_RS24950 or WP_000486382.1) and BACI_RS24950) or (WP_000486382.1 or BACI_RS24950).
- (S)-3-Hydroxytetradecanoyl-CoA <=> H2O + trans-Tetradec-2-enoyl-CoA in the cytosol. 3-hydroxyacyl-CoA dehydratase (3-hydroxytetradecanoyl-CoA) (EC 4.2.1.17), encoded by WP_000787369.1 or WP_000025004.1 or WP_000914178.1 or BACI_RS22430 or WP_000939802.1 or WP_000911293.1 or WP_000445569.1 or WP_000454174.1.
- 3-oxopalmitoyl-CoA(4-) + H+ + NADH <=> (S)-3-Hydroxyhexadecanoyl-CoA + NAD+ in the cytosol. 3-hydroxyacyl-CoA dehydrogenase (3-oxohexadecanoyl-CoA) (EC 1.1.1.35), encoded by ((WP_000486382.1 or BACI_RS24950) and BACI_RS24950) or (WP_000486382.1 or BACI_RS24950).
- (S)-3-Hydroxyhexadecanoyl-CoA <=> H2O + trans-Hexadec-2-enoyl-CoA in the cytosol. 3-hydroxyacyl-CoA dehydratase (3-hydroxyhexadecanoyl-CoA) (EC 4.2.1.17), encoded by WP_000787369.1 or WP_000914178.1 or WP_000025004.1 or WP_000939802.1 or BACI_RS22430 or WP_000454174.1 or WP_000445569.1 or WP_000911293.1.
- (3S)-3-Hydroxyadipyl-CoA + NAD+ => H+ + NADH + 3-Oxoadipyl-CoA in the cytosol. 3-hydroxyadipyl-CoA dehydrogenase (NADH) (EC 1.1.1.35), encoded by (BACI_RS24950 and (WP_000486382.1 or BACI_RS24950)) or (WP_000486382.1 or BACI_RS24950).
- Acetyl-ACP + H+ + Malonyl-[acyl-carrier protein] => acyl carrier protein + Acetoacetyl-ACP + CO2 in the cytosol. beta-ketoacyl-ACP synthase (EC 2.3.1.41), encoded by BACI_RS06110 and (BACI_RS09095 or BACI_RS06105).
- Acetoacetyl-ACP + H+ + NADPH <=> (3R)-3-Hydroxyacyl-[acyl-carrier protein] + NADP+ in the cytosol. 3-oxoacyl-[acyl-carrier-protein] reductase (n-C4:0) (EC 1.1.1.100), encoded by BACI_RS22945 or BACI_RS09665 or BACI_RS01110 or BACI_RS18910 or BACI_RS15690 or BACI_RS19770 or BACI_RS17415 or BACI_RS11465.
- (3R)-3-Hydroxyacyl-[acyl-carrier protein] => But-2-enoyl-[acyl-carrier protein] + H2O in the cytosol. 3-hydroxyacyl-[acyl-carrier-protein] dehydratase (n-C4:0) (EC 4.2.1.59), no gene assigned.
- But-2-enoyl-[acyl-carrier protein] + H+ + NADH => Butyryl-ACP (n-C4:0ACP) + NAD+ in the cytosol. enoyl-[acyl-carrier-protein] reductase (NADH) (n-C4:0) (EC 1.3.1.9), encoded by BACI_RS06335.
- Butyryl-ACP (n-C4:0ACP) + H+ + Malonyl-[acyl-carrier protein] => 3-Oxohexanoyl-[acyl-carrier protein] + acyl carrier protein + CO2 in the cytosol. 3-oxoacyl-[acyl-carrier-protein] synthase (n-C6:0) (EC 2.3.1.41), encoded by (BACI_RS06105 or BACI_RS09095) and BACI_RS06110.
- 3-Oxohexanoyl-[acyl-carrier protein] + H+ + NADPH <=> (R)-3-Hydroxyhexanoyl-[acyl-carrier protein] + NADP+ in the cytosol. 3-oxoacyl-[acyl-carrier-protein] reductase (n-C6:0) (EC 1.1.1.100), encoded by BACI_RS17415 or BACI_RS11465 or BACI_RS09665 or BACI_RS22945 or BACI_RS19770 or BACI_RS15690 or BACI_RS18910 or BACI_RS01110.
- (R)-3-Hydroxyhexanoyl-[acyl-carrier protein] => H2O + trans-Hex-2-enoyl-[acyl-carrier protein] in the cytosol. 3-hydroxyacyl-[acyl-carrier-protein] dehydratase (n-C6:0) (EC 4.2.1.59), no gene assigned.
- H+ + NADH + trans-Hex-2-enoyl-[acyl-carrier protein] => Hexanoyl-ACP (n-C6:0ACP) + NAD+ in the cytosol. enoyl-[acyl-carrier-protein] reductase (NADH) (n-C6:0) (EC 1.3.1.9), encoded by BACI_RS06335.
- H+ + Hexanoyl-ACP (n-C6:0ACP) + Malonyl-[acyl-carrier protein] => 3-Oxooctanoyl-[acyl-carrier protein] + acyl carrier protein + CO2 in the cytosol. 3-oxoacyl-[acyl-carrier-protein] synthase (n-C8:0) (EC 2.3.1.41), encoded by (BACI_RS06105 or BACI_RS09095) and BACI_RS06110.
- 3-Oxooctanoyl-[acyl-carrier protein] + H+ + NADPH <=> (R)-3-Hydroxyoctanoyl-[acyl-carrier protein] + NADP+ in the cytosol. 3-oxoacyl-[acyl-carrier-protein] reductase (n-C8:0) (EC 1.1.1.100), encoded by BACI_RS11465 or BACI_RS17415 or BACI_RS18910 or BACI_RS15690 or BACI_RS01110 or BACI_RS19770 or BACI_RS22945 or BACI_RS09665.
- (R)-3-Hydroxyoctanoyl-[acyl-carrier protein] => H2O + trans-Oct-2-enoyl-[acyl-carrier protein] in the cytosol. 3-hydroxyacyl-[acyl-carrier-protein] dehydratase (n-C8:0) (EC 4.2.1.59), no gene assigned.
- H+ + NADH + trans-Oct-2-enoyl-[acyl-carrier protein] => NAD+ + Octanoyl-ACP (n-C8:0ACP) in the cytosol. enoyl-[acyl-carrier-protein] reductase (NADH) (n-C8:0) (EC 1.3.1.9), encoded by BACI_RS06335.
- H+ + Malonyl-[acyl-carrier protein] + Octanoyl-ACP (n-C8:0ACP) => 3-Oxodecanoyl-[acyl-carrier protein] + acyl carrier protein + CO2 in the cytosol. 3-oxoacyl-[acyl-carrier-protein] synthase (n-C10:0) (EC 2.3.1.41), encoded by BACI_RS06110 and (BACI_RS09095 or BACI_RS06105).
- 3-Oxodecanoyl-[acyl-carrier protein] + H+ + NADPH <=> (R)-3-Hydroxydecanoyl-[acyl-carrier protein] + NADP+ in the cytosol. 3-oxoacyl-[acyl-carrier-protein] reductase (n-C10:0) (EC 1.1.1.100), encoded by BACI_RS18910 or BACI_RS01110 or BACI_RS15690 or BACI_RS19770 or BACI_RS22945 or BACI_RS09665 or BACI_RS11465 or BACI_RS17415.
- (R)-3-Hydroxydecanoyl-[acyl-carrier protein] => H2O + trans-Dec-2-enoyl-[acyl-carrier protein] in the cytosol. 3-hydroxyacyl-[acyl-carrier-protein] dehydratase (n-C10:0) (EC 4.2.1.59), no gene assigned.
- H+ + NADH + trans-Dec-2-enoyl-[acyl-carrier protein] => Decanoyl-ACP (n-C10:0ACP) + NAD+ in the cytosol. enoyl-[acyl-carrier-protein] reductase (NADH) (n-C10:0) (EC 1.3.1.9), encoded by BACI_RS06335.
- Decanoyl-ACP (n-C10:0ACP) + H+ + Malonyl-[acyl-carrier protein] => 3-Oxododecanoyl-[acyl-carrier protein] + acyl carrier protein + CO2 in the cytosol. 3-oxoacyl-[acyl-carrier-protein] synthase (n-C12:0) (EC 2.3.1.41), encoded by BACI_RS06110 and (BACI_RS09095 or BACI_RS06105).
- 3-Oxododecanoyl-[acyl-carrier protein] + H+ + NADPH <=> (R)-3-Hydroxydodecanoyl-[acyl-carrier protein] + NADP+ in the cytosol. 3-oxoacyl-[acyl-carrier-protein] reductase (n-C12:0) (EC 1.1.1.100), encoded by BACI_RS11465 or BACI_RS17415 or BACI_RS18910 or BACI_RS01110 or BACI_RS15690 or BACI_RS19770 or BACI_RS22945 or BACI_RS09665.
- (R)-3-Hydroxydodecanoyl-[acyl-carrier protein] => H2O + trans-Dodec-2-enoyl-[acyl-carrier protein] in the cytosol. 3-hydroxyacyl-[acyl-carrier-protein] dehydratase (n-C12:0) (EC 4.2.1.59), no gene assigned.
- H+ + NADH + trans-Dodec-2-enoyl-[acyl-carrier protein] => Dodecanoyl-ACP (n-C12:0ACP) + NAD+ in the cytosol. enoyl-[acyl-carrier-protein] reductase (NADH) (n-C12:0) (EC 1.3.1.9), encoded by BACI_RS06335.
- Dodecanoyl-ACP (n-C12:0ACP) + H+ + Malonyl-[acyl-carrier protein] => 3-Oxotetradecanoyl-[acyl-carrier protein] + acyl carrier protein + CO2 in the cytosol. 3-oxoacyl-[acyl-carrier-protein] synthase (n-C14:0) (EC 2.3.1.41), encoded by (BACI_RS06105 or BACI_RS09095) and BACI_RS06110.
- 3-Oxotetradecanoyl-[acyl-carrier protein] + H+ + NADPH <=> (R)-3-Hydroxytetradecanoyl-[acyl-carrier protein] + NADP+ in the cytosol. 3-oxoacyl-[acyl-carrier-protein] reductase (n-C14:0) (EC 1.1.1.100), encoded by BACI_RS19770 or BACI_RS18910 or BACI_RS01110 or BACI_RS15690 or BACI_RS09665 or BACI_RS22945 or BACI_RS11465 or BACI_RS17415.
- (R)-3-Hydroxytetradecanoyl-[acyl-carrier protein] => H2O + trans-Tetradec-2-enoyl-[acyl-carrier protein] in the cytosol. 3-hydroxyacyl-[acyl-carrier-protein] dehydratase (n-C14:0) (EC 4.2.1.59), no gene assigned.
- H+ + NADH + trans-Tetradec-2-enoyl-[acyl-carrier protein] => Myristoyl-ACP (n-C14:0ACP) + NAD+ in the cytosol. enoyl-[acyl-carrier-protein] reductase (NADH) (n-C14:0) (EC 1.3.1.9), encoded by BACI_RS06335.
- H+ + Malonyl-[acyl-carrier protein] + Myristoyl-ACP (n-C14:0ACP) => 3-Oxohexadecanoyl-[acyl-carrier protein] + acyl carrier protein + CO2 in the cytosol. 3-oxoacyl-[acyl-carrier-protein] synthase (n-C16:0) (EC 2.3.1.41), encoded by (BACI_RS09095 or BACI_RS06105) and BACI_RS06110.
- 3-Oxohexadecanoyl-[acyl-carrier protein] + H+ + NADPH <=> R-3-hydroxypalmitoyl-[acyl-carrier protein] + NADP+ in the cytosol. 3-oxoacyl-[acyl-carrier-protein] reductase (n-C16:0) (EC 1.1.1.100), encoded by BACI_RS22945 or BACI_RS09665 or BACI_RS01110 or BACI_RS18910 or BACI_RS15690 or BACI_RS19770 or BACI_RS17415 or BACI_RS11465.
- R-3-hydroxypalmitoyl-[acyl-carrier protein] => H2O + trans-Hexadec-2-enoyl-[acyl-carrier protein] in the cytosol. 3-hydroxyacyl-[acyl-carrier-protein] dehydratase (n-C16:0) (EC 4.2.1.59), no gene assigned.
- H+ + NADH + trans-Hexadec-2-enoyl-[acyl-carrier protein] => NAD+ + Palmitoyl-ACP (n-C16:0ACP) in the cytosol. enoyl-[acyl-carrier-protein] reductase (NADH) (n-C16:0) (EC 1.3.1.9), encoded by BACI_RS06335.
- H+ + Malonyl-[acyl-carrier protein] + Palmitoyl-ACP (n-C16:0ACP) => 3-Oxooctadecanoyl-[acyl-carrier protein] + acyl carrier protein + CO2 in the cytosol. 3-oxoacyl-[acyl-carrier-protein] synthase (n-C18:0) (EC 2.3.1.41), encoded by (BACI_RS09095 or BACI_RS06105) and BACI_RS06110.
- 3-Oxooctadecanoyl-[acyl-carrier protein] + H+ + NADPH <=> (R)-3-Hydroxyoctadecanoyl-[acyl-carrier protein] + NADP+ in the cytosol. 3-oxoacyl-[acyl-carrier-protein] reductase (n-C18:0) (EC 1.1.1.100), encoded by BACI_RS17415 or BACI_RS11465 or BACI_RS22945 or BACI_RS09665 or BACI_RS18910 or BACI_RS15690 or BACI_RS01110 or BACI_RS19770.
- (R)-3-Hydroxyoctadecanoyl-[acyl-carrier protein] => H2O + trans-octadec-2-enoyl-[acyl-carrier protein] in the cytosol. 3-hydroxyacyl-[acyl-carrier-protein] dehydratase (n-C18:0) (EC 4.2.1.59), no gene assigned.
- H+ + NADH + trans-octadec-2-enoyl-[acyl-carrier protein] => NAD+ + Octadecanoyl-ACP (n-C18:0ACP) in the cytosol. enoyl-[acyl-carrier-protein] reductase (NADH) (n-C18:0) (EC 1.3.1.9), encoded by BACI_RS06335.

Genes: BACI_RS18910, BACI_RS01110, BACI_RS15690, BACI_RS19770, BACI_RS22945, BACI_RS09665, BACI_RS11465, BACI_RS17415, BACI_RS06110, BACI_RS09095, BACI_RS06105, BACI_RS06335, BACI_RS22430, WP_000939802.1, WP_000914178.1, WP_000025004.1, WP_000787369.1, WP_000911293.1, WP_000454174.1, WP_000445569.1, BACI_RS06775, BACI_RS04685, WP_001067916.1, BACI_RS24950, BACI_RS16805, WP_000282025.1, BACI_RS04610, BACI_RS05690, BACI_RS22440, BACI_RS14580, WP_000980182.1, WP_041183944.1, WP_001055181.1, BACI_RS12625, WP_000486382.1

Subsystem: Fatty acid synthesis